Transport, Outer Membrane Porin in Weissella cibaria CH2
Subsystem of EMBL GEMs Weissella cibaria CH2, a genome-scale metabolic model of Weissella cibaria CH2. It holds 35 reactions and 1 gene.
The model file names no subsystems; reactions are grouped by the subsystem or pathway that their identifiers have in BiGG, VMH, KEGG or MetaCyc, so a group may be only a fragment of its pathway.

- 2',3'-Cyclic AMP [extracellular space] <-> 2',3'-Cyclic AMP [periplasm]. 23cAMP transport via diffusion (extracellular to periplasm), no gene assigned.
- 2',3'-Cyclic CMP [extracellular space] <-> 2',3'-Cyclic CMP [periplasm]. 23cCMP transport via diffusion (extracellular to periplasm), no gene assigned.
- 2',3'-Cyclic GMP [extracellular space] <-> 2',3'-Cyclic GMP [periplasm]. 23cGMP transport via diffusion (extracellular to periplasm), no gene assigned.
- 2',3'-Cyclic UMP [extracellular space] <-> 2',3'-Cyclic UMP [periplasm]. 23cUMP transport via diffusion (extracellular to periplasm), no gene assigned.
- 3 Hydroxyphenylacetic acid [extracellular space] <-> 3 Hydroxyphenylacetic acid [periplasm]. 3 hydroxyphenylacetic acid transport via diffusion extracellular to periplasm, encoded by WP_060654268.1.
- L-alanine-D-glutamate-meso-2,6-diaminoheptanedioate [extracellular space] <-> L-alanine-D-glutamate-meso-2,6-diaminoheptanedioate [periplasm]. LalaDgluMdap (tripeptide) transport via diffusion (extracellular to periplasm), no gene assigned.
- L-alanine-D-glutamate-meso-2,6-diaminoheptanedioate-D-alanine [extracellular space] <-> L-alanine-D-glutamate-meso-2,6-diaminoheptanedioate-D-alanine [periplasm]. LalaDgluMdapDala (pentapeptide) transport via diffusion (extracellular to periplasm), no gene assigned.
- Adenine [extracellular space] <-> Adenine [periplasm]. Adenine transport via diffusion (extracellular to periplasm), no gene assigned.
- D-Alanyl-D-alanine [extracellular space] <-> D-Alanyl-D-alanine [periplasm]. D-alanyl-D-alanine (DalaDala) transport via diffusion (extracellular to periplasm), no gene assigned.
- L-Alanine [extracellular space] <-> L-Alanine [periplasm]. L-alanine transport via diffusion (extracellular to periplasm), no gene assigned.
- N-Acetyl-D-glucosamine(anhydrous)N-Acetylmuramic acid [extracellular space] <-> N-Acetyl-D-glucosamine(anhydrous)N-Acetylmuramic acid [periplasm]. GlcNAc-anhMurNAc transport via diffusion (extracellular to periplasm), no gene assigned.
- L-Arabinose [extracellular space] <-> L-Arabinose [periplasm]. L-arabinose transport via diffusion (extracellular to periplasm), no gene assigned.
- Beta-Alanine [extracellular space] <-> Beta-Alanine [periplasm]. Beta-alanine transport via diffusion (extracellular to periplasm), no gene assigned.
- Cadmium [extracellular space] <-> Cadmium [periplasm]. Cadmium (Cd+2) transport via diffusion (extracellular to periplasm), no gene assigned.
- Cellobiose [extracellular space] <-> Cellobiose [periplasm]. Cellobiose transport transport via diffusion extracellular to periplasm, encoded by WP_060654268.1.
- Cellobiose [periplasm] -> Cellobiose [cytosol]. Cellobiose transport via permease, no gene assigned.
- Chloride [extracellular space] <-> Chloride [periplasm]. Chloride (Cl-1) transport via diffusion (extracellular to periplasm), no gene assigned.
- L-Carnitine [extracellular space] <-> L-Carnitine [periplasm]. L-carnitine transport via diffusion (extracellular to periplasm), no gene assigned.
- L-Cysteine [extracellular space] <-> L-Cysteine [periplasm]. L-cysteine transport via diffusion (extracellular to periplasm), no gene assigned.
- Cytidine [extracellular space] <-> Cytidine [periplasm]. Cytidine transport via diffusion (extracellular to periplasm), no gene assigned.
- D Arabinose [extracellular space] <-> D Arabinose [periplasm]. D-arabinose transport via diffusion (extracellular to periplasm), encoded by WP_060654268.1.
- Deoxyribose [extracellular space] <-> Deoxyribose [periplasm]. Deoxyribose transport via diffusion extracellular to periplasm, no gene assigned.
- D-Serine [extracellular space] <-> D-Serine [periplasm]. D-serine transport via diffusion (extracellular to periplasm), no gene assigned.
- Fe2+ [extracellular space] <-> Fe2+ [periplasm]. Iron (II) transport via diffusion (extracellular to periplasm), no gene assigned.
- D-Glucuronate [extracellular space] <-> D-Glucuronate [periplasm]. D-glucuronat transport via diffusion (extracellular to periplasm), no gene assigned.
- Glycine [extracellular space] <-> Glycine [periplasm]. Glycine transport via diffusion (extracellular to periplasm), no gene assigned.
- Guanosine [extracellular space] <-> Guanosine [periplasm]. Guanosine transport via diffusion (extracellular to periplasm), no gene assigned.
- H2O [extracellular space] <-> H2O [periplasm]. H2O transport via diffusion (extracellular to periplasm), spontaneous (no gene).
- Magnesium [extracellular space] <-> Magnesium [periplasm]. Magnesium (Mg+2) transport via diffusion (extracellular to periplasm), no gene assigned.
- Mn2+ [extracellular space] <-> Mn2+ [periplasm]. Manganese (Mn+2) transport via diffusion (extracellular to periplasm), no gene assigned.
- Ammonium [extracellular space] <-> Ammonium [periplasm]. Ammonia transport via diffusion (extracellular to periplasm), spontaneous (no gene).
- Nitrite [extracellular space] <-> Nitrite [periplasm]. Nitrite transport via diffusion (extracellular to periplasm), no gene assigned.
- D-Ribose [extracellular space] <-> D-Ribose [periplasm]. Ribose transport via diffusion (extracellular to periplasm), no gene assigned.
- D-Xylose [extracellular space] <-> D-Xylose [periplasm]. D-xylose transport via diffusion (extracellular to periplasm), no gene assigned.
- Zinc [extracellular space] <-> Zinc [periplasm]. Zinc (Zn+2) transport via diffusion (extracellular to periplasm), no gene assigned.